P3_D2 (Mvgnu/glyclact): Channel-type facilitator
Organism: an organism or community that the file does not name
3 reactions and 8 genes.
The model file names no subsystems; reactions are grouped by the subsystem or pathway that their identifiers have in BiGG, VMH, KEGG or MetaCyc, so a group may be only a fragment of its pathway.

1. Potassium transport out via proton antiport
   H+ [extracellular space] + Potassium [cytosol] => H+ [cytosol] + Potassium [extracellular space]
   Genes: HCFLCFEL_00413 or HCFLCFEL_00416 or HCFLCFEL_00417 or HCFLCFEL_00418
   Rhea 29467, 29468; MetaNetX MNXR100939

2. Nitrite transport, extracellular
   Nitrite [cytosol] <=> Nitrite [extracellular space]
   Genes: HCFLCFEL_01442 or HCFLCFEL_01532
   Rhea 28983, 28984; MetaNetX MNXR101912

3. Cation Diffusion Facilitator (Cdf) Tcdb:2.A.4.2.3
   Zinc [extracellular space] => Zinc [cytosol]
   Genes: HCFLCFEL_01294 or HCFLCFEL_01334